Pentose Phosphate Pathway in Staphylococcus aureus subsp. aureus N315
Subsystem of Staphylococcus aureus subsp. aureus N315 (4less/SysBioProject), a genome-scale metabolic model of Staphylococcus aureus subsp. aureus N315. It holds 5 reactions and 5 genes.

- D-Glucose 6-phosphate + Nicotinamide adenine dinucleotide phosphate <-> 6-phospho-D-glucono-1,5-lactone + H+ + Nicotinamide adenine dinucleotide phosphate - reduced in the cytosol. Glucose 6-phosphate dehydrogenase (EC 1.1.1.363, 1.1.1.49), encoded by SA_RS07570.
- 6-Phospho-D-gluconate + Nicotinamide adenine dinucleotide phosphate -> CO2 + Nicotinamide adenine dinucleotide phosphate - reduced + D-Ribulose 5-phosphate in the cytosol. Phosphogluconate dehydrogenase (EC 1.1.1.351, 1.1.1.44), encoded by SA_RS07605.
- Alpha-D-Ribose 1-phosphate <-> Alpha-D-Ribose 5-phosphate in the cytosol. Phosphopentomutase (EC 5.4.2, 5.4.2.2, 5.4.2.7), encoded by SA_RS00840.
- Alpha-D-Ribose 5-phosphate + D-Xylulose 5-phosphate <-> Glyceraldehyde 3-phosphate + Sedoheptulose 7-phosphate in the cytosol. Transketolase (EC 2.2.1.1), encoded by SA_RS06690.
- ATP + D-Ribose -> ADP + H+ + Alpha-D-Ribose 5-phosphate in the cytosol. Ribokinase (EC 2.7.1.15), encoded by SA_RS01520.

Genes: SA_RS07570, SA_RS07605, SA_RS00840, SA_RS01520, SA_RS06690